Sulfur metabolism in Helicobacter pylori Hp P 28b
Subsystem of AGORA2 Helicobacter pylori Hp P 28b, a genome-scale metabolic model of Helicobacter pylori Hp P 28b, version 2.01. It holds 5 reactions and 9 genes.
Reactions are grouped by the subsystem they have in other AGORA2 strains.

- S-Alkyl-L-cysteine S-oxide ⇌ 2-aminoacrylic acid + Alkyl sulfenate in the cytoplasm. S-Alkyl-L-cysteine S-oxide alkyl-sulfenate-lyase, encoded by WP_001242852.1.
- 2 Aryl thiol + Hydroperoxide ⇌ H2O + alcohol + Oxidized thiol-containing reductant (R-S-S-R) in the cytoplasm. thiol-containing-reductant:hydroperoxide oxidoreductase, encoded by WP_000961643.1 or WP_000412918.1.
- Acetoacetate + Coenzyme M + NADP+ ⇌ CO2 + NADPH + 2-(2-Oxopropylthio)ethanesulfonate in the cytoplasm. 2-mercaptoethanesulfonate,acetoacetate:NADP+ oxidoreductase, encoded by WP_000564399.1.
- H+ + NADPH + Oxidized thioredoxin ⇌ NADP+ + Reduced thioredoxin in the cytoplasm. Thioredoxin reductase (EC 1.8.1.9), encoded by AYS38_RS04230.
- 2 Reduced glutathione + thiosulfate(2-) ⇌ Oxidized glutathione + Hydrogen sulfide + Sulfite in the cytoplasm. Thiosulfate thiol sulfurtransferase, encoded by AYS38_RS01055 or WP_001147572.1 or AYS38_RS03565 or AYS38_RS01050.

Genes: WP_001242852.1, WP_000961643.1, WP_000412918.1, WP_000564399.1, AYS38_RS04230, AYS38_RS01055, WP_001147572.1, AYS38_RS03565, AYS38_RS01050